Cell wall biosynthesis in Staphylococcus epidermidis VCU041
Subsystem of AGORA2 Staphylococcus epidermidis VCU041, a genome-scale metabolic model of Staphylococcus epidermidis VCU041, version 2.01. It holds 83 reactions and 53 genes.

- dTDP-4-amino-4,6-dideoxy-D-galactose ⇌ dTDP-3-oxo-4,6-dideoxy-D-glucose + Ammonium in the cytosol. dTDP-4-amino-4,6-dideoxy-D-glucose ammonia-lyase(dTDP-3-oxo-4,6-dideoxy-D-glucose-forming), encoded by SEVCU041_RS07850 or WP_002484555.1.
- CMP + 2 H+ + Plasmenylethanolamine ⇌ 1-Alkenyl-2-acylglycerol + CDP-ethanolamine(1-) in the cytosol. R07384, encoded by mraY [WP_001830122.1] or SEVCU041_RS11910. MetaNetX MNXR17268.
- N-Acetyl-beta-D-mannosaminyl-1,4-N-acetyl-D- glucosaminyldiphosphoundecaprenol + 45 CDPglycerol ⇌ 45 CMP + 45 H+ + Prenol-45n teichoic acid in the cytosol. CDP-glycerol polyglycerophosphate glycerophosphotransferase, encoded by SEVCU041_RS05570 and (SEVCU041_RS06320 or SEVCU041_RS06315). MetaNetX MNXR28650.
- 45 D-alanine + 45 ATP + Prenol-45n teichoic acid → 45 AMP + 45 H2O + 45 Diphosphate + Prenol-45n teichoic acid-alanine substituted in the cytosol. D-alanine-polyphosphoribitol ligase, encoded by SEVCU041_RS08120 and (SEVCU041_RS08125 or dltC [WP_001831996.1]) and SEVCU041_RS08115 and SEVCU041_RS08130. MetaNetX MNXR28649.
- Peptidoglycan polymer (n-1 subunits) + Prenol-45n teichoic acid-alanine substituted ⇌ glycerol teichoic acid (n=45), linked, D-ala substituted + Undecaprenyl phosphate in the cytosol. Teichoic acid D-alanine substituted export, encoded by (SEVCU041_RS00730 or SEVCU041_RS05565) and (SEVCU041_RS00725 or SEVCU041_RS07590). MetaNetX MNXR28654.
- UDP-N-acetyl-alpha-D-glucosamine(2-) + Undecaprenyl phosphate → UMP + Undecaprenyl diphospho N-acetyl-glucosamine in the cytosol. UDP-N-acetylglucosamine:undecaprenylphosphate N-acetylglucosamine -1-phosphate transferase (EC 2.7.8.33), encoded by SEVCU041_RS07010. MetaNetX MNXR81467.
- H2O + 30 UDP-N-acetyl-D-galactosamine(2-) + 30 UDPglucose ⇌ minor teichoic acid (acetylgalactosamine glucose phosphate, n=30) + 30 UDP + 30 UMP in the cytosol. Minor teichoic acid synthesis (n=30), encoded by SEVCU041_RS00015. MetaNetX MNXR84311.
- UDP-N-acetylmuramoyl-L-alanyl-gamma-D-glutamyl-L-lysyl-D-alanyl-D-alanine + Undecaprenyl phosphate → Undecaprenyl-diphospho-N-acetylmuramoyl-L-alanyl-gamma-D-glutamyl-L-lysyl-D-alanyl-D-alanine + UMP in the cytosol. phospho-N-acetylmuramoyl-pentapeptide-transferase (gamma-glutamate) (EC 2.7.8.13), encoded by SEVCU041_RS11910 or mraY [WP_001830122.1]. MetaNetX MNXR55822.
- Undecaprenyl-diphospho-N-acetylmuramoyl-L-alanyl-gamma-D-glutamyl-L-lysyl-D-alanyl-D-alanine + UDP-N-acetyl-alpha-D-glucosamine(2-) → H+ + Undecaprenyl-diphospho-N-acetylmuramoyl-(N-acetylglucosamine)-L-alanyl-gamma-D-glutamyl-L-lysyl-D-alanyl-D-alanine + UDP in the cytosol. UDP-N-acetylglucosamine-N-acetylmuramyl-(pentapeptide)pyrophosphoryl-undecaprenol N-acetylglucosamine transferase (EC 2.4.1.227), encoded by EQW00_RS07115 [WP_001831309.1] or SEVCU041_RS03515. MetaNetX MNXR55984.
- ATP + Ammonium + Undecaprenyl-diphospho-N-acetylmuramoyl-(N-acetylglucosamine)-L-alanyl-gamma-D-glutamyl-L-lysyl-D-alanyl-D-alanine → ADP + H+ + phosphate + Undecaprenyl-diphospho-N-acetylmuramoyl-(N-acetylglucosamine)-L-alanyl-D-isoglutaminyl-L-lysyl-D-alanyl-D-alanine in the cytosol. glutamine synthetase (uaaGgla) (EC 6.3.1.2), encoded by SEVCU041_RS03115. MetaNetX MNXR83020.
- Undecaprenyl phosphate + UDP-N-acetylmuramoyl-L-alanyl-D-glutamyl-meso-2,6-diaminopimeloyl-D-alanyl-D-alanine → Undecaprenyl-diphospho-N-acetylmuramoyl-L-alanyl-D-glutamyl-meso-2,6-diaminopimeloyl-D-alanyl-D-alanine + UMP in the cytosol. phospho-N-acetylmuramoyl-pentapeptide-transferase (meso-2,6-diaminopimelate) (EC 2.7.8.13), encoded by SEVCU041_RS11910 or mraY [WP_001830122.1]. MetaNetX MNXR4101.
- UDP-N-acetyl-alpha-D-glucosamine(2-) + Undecaprenyl-diphospho-N-acetylmuramoyl-L-alanyl-D-glutamyl-meso-2,6-diaminopimeloyl-D-alanyl-D-alanine → H+ + Undecaprenyl-diphospho-N-acetylmuramoyl-(N-acetylglucosamine)-L-ala-D-glu-meso-2,6-diaminopimeloyl-D-ala-D-ala + UDP in the cytosol. UDP-N-acetylglucosamine-N-acetylmuramyl-(pentapeptide)pyrophosphoryl-undecaprenol N-acetylglucosamine transferase (EC 2.4.1.227), encoded by EQW00_RS07115 [WP_001831309.1] or SEVCU041_RS03515. MetaNetX MNXR55985.
- ATP + Ammonium + Undecaprenyl-diphospho-N-acetylmuramoyl-(N-acetylglucosamine)-L-ala-D-glu-meso-2,6-diaminopimeloyl-D-ala-D-ala → ADP + H+ + phosphate + Undecaprenyl-diphospho-N-acetylmuramoyl-(N-acetylglucosamine)-L-alanyl-D-glutaminyl-meso-2,6-diaminopimeloyl-D-alanyl-D-alanine in the cytosol. glutamine synthetase (uaagmda) (EC 6.3.1.2), encoded by SEVCU041_RS03115. MetaNetX MNXR83021.
- Peptidoglycan polymer (n-1 subunits) + H+ + Undecaprenyl-diphospho-N-acetylmuramoyl-(N-acetylglucosamine)-L-ala-D-glu-meso-2,6-diaminopimeloyl-D-ala-D-ala → Peptidoglycan polymer (n subunits) + CO2 + Undecaprenyl diphosphate in the cytosol. Peptidoglycan subunit synthesis, encoded by SEVCU041_RS10400 or SEVCU041_RS01355. MetaNetX MNXR67415.
- H2O + Undecaprenyl diphosphate → H+ + phosphate + Undecaprenyl phosphate in the cytosol. undecaprenyl-diphosphatase (EC 3.6.1.27), encoded by EQW00_RS10365 [WP_001832082.1] or SEVCU041_RS05750. MetaNetX MNXR55989.
- Peptidoglycan polymer (n-1 subunits) + Prenol-45n teichoic acid-glucose substituted ⇌ glycerol teichoic acid (n=45), linked, glucose substituted + Undecaprenyl phosphate in the cytosol. Teichoic acid glucose substituted export, encoded by (SEVCU041_RS05565 or SEVCU041_RS00730) and (SEVCU041_RS00725 or SEVCU041_RS07590). MetaNetX MNXR28653.
- Peptidoglycan polymer (n-1 subunits) + Prenol-45n teichoic acid ⇌ glycerol teichoic acid (n=45), linked, unsubstituted + Undecaprenyl phosphate in the cytosol. Teichoic acid unsubstituted export, encoded by (SEVCU041_RS05565 or SEVCU041_RS00730) and (SEVCU041_RS00725 or SEVCU041_RS07590). MetaNetX MNXR28652.
- Prenol-45n teichoic acid + 45 UDPglucose ⇌ 45 H+ + Prenol-45n teichoic acid-glucose substituted + 45 UDP in the cytosol. Polyglycerol-phosphate alpha-glucosyltransferase, encoded by SEVCU041_RS03630 or SEVCU041_RS11400 or SEVCU041_RS06200 or SEVCU041_RS08940 or SEVCU041_RS03960 or SEVCU041_RS03955. MetaNetX MNXR80491.
- Ethanolamine → Acetaldehyde + Ammonium in the cytosol. Ethanolamine ammonia-lyase (EC 4.3.1.7), encoded by WP_002440416.1 or SEVCU041_RS00540. Rhea 15316; KEGG R00749; MetaNetX MNXR97968.
- Acetyl-CoA + D-Glucosamine 1-phosphate → N-Acetyl-D-glucosamine 1-phosphate + CoA + H+ in the cytosol. glucosamine-1-phosphate N-acetyltransferase (EC 2.3.1.157), encoded by 904320.3.418_5_4.peg. MetaNetX MNXR2417.
- ATP + Ammonium + Undecaprenyl-diphospho-N-acetylmuramoyl-(N-acetylglucosamine)-L-alanyl-D-glutamyl-L-lysyl-D-alanyl-D-alanine → ADP + H+ + phosphate + Undecaprenyl-diphospho-N-acetylmuramoyl-(N-acetylglucosamine)-L-alanyl-D-glutaminyl-L-lysyl-D-alanyl-D-alanine in the cytosol. glutamine synthetase (uaaAgld) (EC 6.3.1.2), encoded by SEVCU041_RS03115. MetaNetX MNXR83019.
- Glycerol 3-phosphate + fa6coa,Iso-C16:0 CoA Isohexadecanoyl-CoA ⇌ 1-hexadecanoyl-sn-glycerol 3-phosphate + CoA in the cytosol. Hexadecanoyl(palmitoyl)-glycerol-3-phosphate O-acyltransferase, encoded by plsY [WP_002439653.1] or (SEVCU041_RS04495 and SEVCU041_RS02725). MetaNetX MNXR80496.
- 1,2-Diisoheptadecanoyl-sn-glycerol + UDPglucose ⇌ H+ + Monoglucosyl-1,2 diisoheptadecanoylglycerol + UDP in the cytosol. isoheptadecanoyl-UDP-glucosyltransferase (monoglucosyl), encoded by SEVCU041_RS04705. MetaNetX MNXR80528.
- Monoglucosyl-1,2 diisoheptadecanoylglycerol + UDPglucose ⇌ Diglucosyl-1,2 diisoheptadecanoylglycerol + H+ + UDP in the cytosol. isoheptadecanoyl-UDP-glucosyltransferase (diglucosyl), encoded by SEVCU041_RS04705. MetaNetX MNXR80519.
- 24 CDPglycerol + Diglucosyl-1,2 diisoheptadecanoylglycerol ⇌ 24 CMP + 24 H+ + Isoheptadecanoyllipoteichoic acid (n=24), linked, unsubstituted in the cytosol. isoheptadecanoyl-lipoteichoic acid synthesis (n=24), linked, unsubstituted (EC 2.7.8.12), encoded by SEVCU041_RS06320 or SEVCU041_RS06315. MetaNetX MNXR28749.
- Isoheptadecanoyllipoteichoic acid (n=24), linked, unsubstituted + 24 UDPglucose ⇌ 24 H+ + Isoheptadecanoyllipoteichoic acid (n=24), linked, glucose substituted + 24 UDP in the cytosol. Isoheptadecanoyl-lipoteichoic acid synthesis n=24 linked glucose substituted, encoded by SEVCU041_RS03955 or SEVCU041_RS03960 or SEVCU041_RS08940 or SEVCU041_RS06200 or SEVCU041_RS03630 or SEVCU041_RS11400. MetaNetX MNXR80537.
- 24 D-alanine + 24 ATP + Isoheptadecanoyllipoteichoic acid (n=24), linked, unsubstituted → 24 AMP + 24 H2O + Isoheptadecanoyllipoteichoic acid (n=24), linked, D-alanine substituted + 24 Diphosphate in the cytosol. Isoheptadecanoyl-lipoteichoic acid synthesis n=24 unlinked D-alanine substituted, encoded by SEVCU041_RS08130. MetaNetX MNXR28776.
- Isoheptadecanoyllipoteichoic acid (n=24), linked, unsubstituted + 24 UDP-N-acetyl-alpha-D-glucosamine(2-) ⇌ 24 H+ + Isoheptadecanoyllipoteichoic acid (n=24), linked, N-acetyl-D-glucosamine + 24 UDP in the cytosol. isoheptadecanoyl-lipoteichoic acid synthesis (n=24), linked, N-acetylglucosamine substituted (EC 2.7.8.-), encoded by SEVCU041_RS07010. MetaNetX MNXR67457.
- 1,2-Diisopentadecanoyl-sn-glycerol + UDPglucose ⇌ H+ + Monoglucosyl-1,2 diisopentadecanoylglycerol + UDP in the cytosol. isopentadecanoyl-UDP-glucosyltransferase (monoglucosyl), encoded by SEVCU041_RS04705. MetaNetX MNXR80531.
- Monoglucosyl-1,2 diisopentadecanoylglycerol + UDPglucose ⇌ Diglucosyl-1,2 diisopentadecanoylglycerol + H+ + UDP in the cytosol. isopentadecanoyl-UDP-glucosyltransferase (diglucosyl), encoded by SEVCU041_RS04705. MetaNetX MNXR80522.
- 24 CDPglycerol + Diglucosyl-1,2 diisopentadecanoylglycerol ⇌ 24 CMP + 24 H+ + Isopentadecanoyllipoteichoic acid (n=24), linked, unsubstituted in the cytosol. isopentadecanoyl-lipoteichoic acid synthesis (n=24), linked, unsubstituted (EC 2.7.8.12), encoded by SEVCU041_RS06315 or SEVCU041_RS06320. MetaNetX MNXR28752.
- Isopentadecanoyllipoteichoic acid (n=24), linked, unsubstituted + 24 UDPglucose ⇌ 24 H+ + Isopentadecanoyllipoteichoic acid (n=24), linked, glucose substituted + 24 UDP in the cytosol. Isopentadecanoyl-lipoteichoic acid synthesis n=24 linked glucose substituted, encoded by SEVCU041_RS08940 or SEVCU041_RS06200 or SEVCU041_RS03960 or SEVCU041_RS03955 or SEVCU041_RS11400 or SEVCU041_RS03630. MetaNetX MNXR80540.
- 24 D-alanine + 24 ATP + Isopentadecanoyllipoteichoic acid (n=24), linked, unsubstituted → 24 AMP + 24 H2O + Isopentadecanoyllipoteichoic acid (n=24), linked, D-alanine substituted + 24 Diphosphate in the cytosol. Isopentadecanoyl-lipoteichoic acid synthesis n=24 unlinked D-alanine substituted, encoded by SEVCU041_RS08130. MetaNetX MNXR28779.
- Isopentadecanoyllipoteichoic acid (n=24), linked, unsubstituted + 24 UDP-N-acetyl-alpha-D-glucosamine(2-) ⇌ 24 H+ + Isopentadecanoyllipoteichoic acid (n=24), linked, N-acetyl-D-glucosamine + 24 UDP in the cytosol. isopentadecanoyl-lipoteichoic acid synthesis (n=24), linked, N-acetylglucosamine substituted (EC 2.7.8.-), encoded by SEVCU041_RS07010. MetaNetX MNXR67460.
- 1,2-Diisotetradecanoyl-sn-glycerol + UDPglucose ⇌ H+ + Monoglucosyl-1,2 diisotetradecanoylglycerol + UDP in the cytosol. isotetradecanoyl-UDP-glucosyltransferase (monoglucosyl), encoded by SEVCU041_RS04705. MetaNetX MNXR80530.
- Monoglucosyl-1,2 diisotetradecanoylglycerol + UDPglucose ⇌ Diglucosyl-1,2 diisotetradecanoylglycerol + H+ + UDP in the cytosol. isotetradecanoyl-UDP-glucosyltransferase (diglucosyl), encoded by SEVCU041_RS04705. MetaNetX MNXR80521.
- 24 CDPglycerol + Diglucosyl-1,2 diisotetradecanoylglycerol ⇌ 24 CMP + 24 H+ + Isotetradecanoyllipoteichoic acid (n=24), linked, unsubstituted in the cytosol. isotetradecanoyl-lipoteichoic acid synthesis (n=24), linked, unsubstituted (EC 2.7.8.12), encoded by SEVCU041_RS06320 or SEVCU041_RS06315. MetaNetX MNXR28751.
- Isotetradecanoyllipoteichoic acid (n=24), linked, unsubstituted + 24 UDPglucose ⇌ 24 H+ + Isotetradecanoyllipoteichoic acid (n=24), linked, glucose substituted + 24 UDP in the cytosol. Isotetradecanoyl-lipoteichoic acid synthesis n=24 linked glucose substituted, encoded by SEVCU041_RS06200 or SEVCU041_RS08940 or SEVCU041_RS03960 or SEVCU041_RS03955 or SEVCU041_RS11400 or SEVCU041_RS03630. MetaNetX MNXR80539.
- 24 D-alanine + 24 ATP + Isotetradecanoyllipoteichoic acid (n=24), linked, unsubstituted → 24 AMP + 24 H2O + Isotetradecanoyllipoteichoic acid (n=24), linked, D-alanine substituted + 24 Diphosphate in the cytosol. Isotetradecanoyl-lipoteichoic acid synthesis n=24 unlinked D-alanine substituted, encoded by SEVCU041_RS08130. MetaNetX MNXR28778.
- Isotetradecanoyllipoteichoic acid (n=24), linked, unsubstituted + 24 UDP-N-acetyl-alpha-D-glucosamine(2-) ⇌ 24 H+ + Isotetradecanoyllipoteichoic acid (n=24), linked, N-acetyl-D-glucosamine + 24 UDP in the cytosol. isotetradecanoyl-lipoteichoic acid synthesis (n=24), linked, N-acetylglucosamine substituted (EC 2.7.8.-), encoded by SEVCU041_RS07010. MetaNetX MNXR67459.
- 1,2-Diisohexadecanoyl-sn-glycerol + UDPglucose ⇌ H+ + Monoglucosyl-1,2 diisohexadecanoylglycerol + UDP in the cytosol. isohexadecanoyl-UDP-glucosyltransferase (monoglucosyl), encoded by SEVCU041_RS04705. MetaNetX MNXR80533.
- Monoglucosyl-1,2 diisohexadecanoylglycerol + UDPglucose ⇌ Diglucosyl-1,2 diisohexadecanoylglycerol + H+ + UDP in the cytosol. isohexadecanoyl-UDP-glucosyltransferase (diglucosyl), encoded by SEVCU041_RS04705. MetaNetX MNXR80524.
- 24 CDPglycerol + Diglucosyl-1,2 diisohexadecanoylglycerol ⇌ 24 CMP + 24 H+ + Isohexadecanoyllipoteichoic acid (n=24), linked, unsubstituted in the cytosol. isohexadecanoyl-lipoteichoic acid synthesis (n=24), linked, unsubstituted (EC 2.7.8.12), encoded by SEVCU041_RS06315 or SEVCU041_RS06320. MetaNetX MNXR28754.
- Isohexadecanoyllipoteichoic acid (n=24), linked, unsubstituted + 24 UDPglucose ⇌ 24 H+ + Isohexadecanoyllipoteichoic acid (n=24), linked, glucose substituted + 24 UDP in the cytosol. Isohexadecanoyl-lipoteichoic acid synthesis n=24 linked glucose substituted, encoded by SEVCU041_RS08940 or SEVCU041_RS03960 or SEVCU041_RS06200 or SEVCU041_RS03955 or SEVCU041_RS11400 or SEVCU041_RS03630. MetaNetX MNXR80542.
- 24 D-alanine + 24 ATP + Isohexadecanoyllipoteichoic acid (n=24), linked, unsubstituted → 24 AMP + 24 H2O + Isohexadecanoyllipoteichoic acid (n=24), linked, D-alanine substituted + 24 Diphosphate in the cytosol. Isohexadecanoyl-lipoteichoic acid synthesis n=24 unlinked D-alanine substituted, encoded by SEVCU041_RS08130. MetaNetX MNXR28781.
- Isohexadecanoyllipoteichoic acid (n=24), linked, unsubstituted + 24 UDP-N-acetyl-alpha-D-glucosamine(2-) ⇌ 24 H+ + Isohexadecanoyllipoteichoic acid (n=24), linked, N-acetyl-D-glucosamine + 24 UDP in the cytosol. isohexadecanoyl-lipoteichoic acid synthesis (n=24), linked, N-acetylglucosamine substituted (EC 2.7.8.-), encoded by SEVCU041_RS07010. MetaNetX MNXR67462.
- 1,2-Diacyl-sn-glycerol (ditetradecanoyl, n-C14:0) + UDPglucose ⇌ H+ + Monoglucosyl-1,2 dimyristoylglycerol + UDP in the cytosol. Myristoyl-UDP-glucosyltransferase monoglucosyl, encoded by SEVCU041_RS04705. MetaNetX MNXR80526.
- Monoglucosyl-1,2 dimyristoylglycerol + UDPglucose ⇌ Diglucosyl-1,2 dimyristoylglycerol + H+ + UDP in the cytosol. Myristoyl-UDP-glucosyltransferase diglucosyl, encoded by SEVCU041_RS04705. MetaNetX MNXR80517.
- 24 CDPglycerol + Diglucosyl-1,2 dimyristoylglycerol ⇌ 24 CMP + 24 H+ + Myristoyllipoteichoic acid (n=24), linked, unsubstituted in the cytosol. myristoyl-lipoteichoic acid synthesis (n=24), linked, unsubstituted (EC 2.7.8.12), encoded by SEVCU041_RS06320 or SEVCU041_RS06315. MetaNetX MNXR28747.
- Myristoyllipoteichoic acid (n=24), linked, unsubstituted + 24 UDPglucose ⇌ 24 H+ + Myristoyllipoteichoic acid (n=24), linked, glucose substituted + 24 UDP in the cytosol. Myristoyl-lipoteichoic acid synthesis n=24 linked glucose substituted, encoded by SEVCU041_RS03630 or SEVCU041_RS11400 or SEVCU041_RS03955 or SEVCU041_RS03960 or SEVCU041_RS08940 or SEVCU041_RS06200. MetaNetX MNXR80535.
- 24 D-alanine + 24 ATP + Myristoyllipoteichoic acid (n=24), linked, unsubstituted → 24 AMP + 24 H2O + Myristoyllipoteichoic acid (n=24), linked, D-alanine substituted + 24 Diphosphate in the cytosol. Myristoyl-lipoteichoic acid synthesis n=24 unlinked D-alanine substituted, encoded by SEVCU041_RS08130. MetaNetX MNXR94336.
- Myristoyllipoteichoic acid (n=24), linked, unsubstituted + 24 UDP-N-acetyl-alpha-D-glucosamine(2-) ⇌ 24 H+ + Myristoyllipoteichoic acid (n=24), linked, N-acetyl-D-glucosamine + 24 UDP in the cytosol. myristoyl-lipoteichoic acid synthesis (n=24), linked, N-acetylglucosamine substituted (EC 2.7.8.-), encoded by SEVCU041_RS07010. MetaNetX MNXR67455.
- D-Glucosamine 1-phosphate ⇌ D-Glucosamine 6-phosphate in the cytosol. phosphoglucosamine mutase (EC 5.4.2.10), encoded by 904320.3.118_3.peg or 904320.3.2135_3.peg. MetaNetX MNXR4183.
- 1,2-Diacyl-sn-glycerol (dihexadecanoyl, n-C16:0) + UDPglucose ⇌ H+ + Monoglucosyl-1,2 dipalmitoylglycerol + UDP in the cytosol. Palmitoyl-UDP-glucosyltransferase monoglucosyl, encoded by SEVCU041_RS04705. MetaNetX MNXR80525.
- Monoglucosyl-1,2 dipalmitoylglycerol + UDPglucose ⇌ Diglucosyl-1,2 dipalmitoylglycerol + H+ + UDP in the cytosol. Palmitoyl-UDP-glucosyltransferase diglucosyl, encoded by SEVCU041_RS04705. MetaNetX MNXR80516.
- 24 CDPglycerol + Diglucosyl-1,2 dipalmitoylglycerol ⇌ 24 CMP + 24 H+ + Palmitoyllipoteichoic acid (n=24), linked, unsubstituted in the cytosol. palmitoyl-lipoteichoic acid synthesis (n=24), linked, unsubstituted (EC 2.7.8.12), encoded by SEVCU041_RS06320 or SEVCU041_RS06315. MetaNetX MNXR28746.
- Palmitoyllipoteichoic acid (n=24), linked, unsubstituted + 24 UDPglucose ⇌ 24 H+ + Palmitoyllipoteichoic acid (n=24), linked, glucose substituted + 24 UDP in the cytosol. Palmitoyl-lipoteichoic acid synthesis n=24 linked glucose substituted, encoded by SEVCU041_RS11400 or SEVCU041_RS03630 or SEVCU041_RS08940 or SEVCU041_RS03960 or SEVCU041_RS06200 or SEVCU041_RS03955. MetaNetX MNXR80534.
- 24 D-alanine + 24 ATP + Palmitoyllipoteichoic acid (n=24), linked, unsubstituted → 24 AMP + 24 H2O + Palmitoyllipoteichoic acid (n=24), linked, D-alanine substituted + 24 Diphosphate in the cytosol. Palmitoyl-lipoteichoic acid synthesis n=24 unlinked D-alanine substituted, encoded by SEVCU041_RS08130. MetaNetX MNXR28773.
- Palmitoyllipoteichoic acid (n=24), linked, unsubstituted + 24 UDP-N-acetyl-alpha-D-glucosamine(2-) ⇌ 24 H+ + Palmitoyllipoteichoic acid (n=24), linked, N-acetyl-D-glucosamine + 24 UDP in the cytosol. palmitoyl-lipoteichoic acid synthesis (n=24), linked, N-acetylglucosamine substituted (EC 2.7.8.-), encoded by SEVCU041_RS07010. MetaNetX MNXR67454.
- Glycerol 3-phosphate + Stearoyl-CoA (n-C18:0CoA) → 1-octadecanoyl-sn-glycerol 3-phosphate + CoA in the cytosol. Stearoyl-glycerol-3-phosphate O-acyltransferase, encoded by plsY [WP_002439653.1] or (SEVCU041_RS02725 and SEVCU041_RS04495). MetaNetX MNXR92341.
- 1,2-Diacyl-sn-glycerol (dioctadecanoyl, n-C18:0) + UDPglucose → H+ + Monoglucosyl-1,2 distearoylglycerol + UDP in the cytosol. Stearoyl-UDP-glucosyltransferase monoglucosyl, encoded by SEVCU041_RS04705. MetaNetX MNXR94335.
- Monoglucosyl-1,2 distearoylglycerol + UDPglucose → Diglucosyl-1,2 distearoylglycerol + H+ + UDP in the cytosol. Stearoyl-UDP-glucosyltransferase diglucosyl, encoded by SEVCU041_RS04705. MetaNetX MNXR80518.
- 24 CDPglycerol + Diglucosyl-1,2 distearoylglycerol ⇌ 24 CMP + 24 H+ + Stearoyllipoteichoic acid (n=24), linked, unsubstituted in the cytosol. stearoyl-lipoteichoic acid synthesis (n=24), linked, unsubstituted (EC 2.7.8.12), encoded by SEVCU041_RS06315 or SEVCU041_RS06320. MetaNetX MNXR28748.
- Stearoyllipoteichoic acid (n=24), linked, unsubstituted + 24 UDPglucose ⇌ 24 H+ + Stearoyllipoteichoic acid (n=24), linked, glucose substituted + 24 UDP in the cytosol. Stearoyl-lipoteichoic acsd synthesis n=24 linked glucose substituted, encoded by SEVCU041_RS11400 or SEVCU041_RS03630 or SEVCU041_RS03955 or SEVCU041_RS03960 or SEVCU041_RS08940 or SEVCU041_RS06200. MetaNetX MNXR80536.
- 24 D-alanine + 24 ATP + Stearoyllipoteichoic acid (n=24), linked, unsubstituted → 24 AMP + 24 H2O + 24 Diphosphate + Stearoyllipoteichoic acid (n=24), linked, D-alanine substituted in the cytosol. Stearoyl-lipoteichoic acid synthesis n=24 unlinked D-alanine substituted, encoded by SEVCU041_RS08130. MetaNetX MNXR28775.
- Stearoyllipoteichoic acid (n=24), linked, unsubstituted + 24 UDP-N-acetyl-alpha-D-glucosamine(2-) ⇌ 24 H+ + Stearoyllipoteichoic acid (n=24), linked, N-acetyl-D-glucosamine + 24 UDP in the cytosol. stearoyl-lipoteichoic acid synthesis (n=24), linked, N-acetylglucosamine substituted (EC 2.7.8.-), encoded by SEVCU041_RS07010. MetaNetX MNXR67456.
- Glycerol 3-phosphate + Tetradecanoyl-CoA (n-C14:0CoA) ⇌ 1-tetradecanoyl-sn-glycerol 3-phosphate + CoA in the cytosol. Tetradecanoyl-CoA(myristoyl)-glycerol-3-phosphate O-acyltransferase, encoded by plsY [WP_002439653.1] or (SEVCU041_RS04495 and SEVCU041_RS02725). MetaNetX MNXR28660.
- 24 CDPglycerol + Diglucosyl-1,2 dianteisopentadecanoylglycerol ⇌ Anteisopentadecanoyllipoteichoic acid (n=24), linked, unsubstituted + 24 CMP + 24 H+ in the cytosol. anteisopentadecanoyl-lipoteichoic acid synthesis (n=24), linked, unsubstituted (EC 2.7.8.12), encoded by SEVCU041_RS06315 or SEVCU041_RS06320. MetaNetX MNXR28753.
- Anteisopentadecanoyllipoteichoic acid (n=24), linked, unsubstituted + 24 UDPglucose ⇌ Anteisopentadecanoyllipoteichoic acid (n=24), linked, glucose substituted + 24 H+ + 24 UDP in the cytosol. Anteisopentadecanoyl-lipoteichoic acid synthesis n=24 linked glucose substituted, encoded by SEVCU041_RS03630 or SEVCU041_RS11400 or SEVCU041_RS03960 or SEVCU041_RS08940 or SEVCU041_RS06200 or SEVCU041_RS03955. MetaNetX MNXR80541.
- Anteisopentadecanoyllipoteichoic acid (n=24), linked, unsubstituted + 24 D-alanine + 24 ATP → Anteisopentadecanoyllipoteichoic acid (n=24), linked, D-alanine substituted + 24 AMP + 24 H2O + 24 Diphosphate in the cytosol. Anteisopentadecanoyl-lipoteichoic acid synthesis n=24 unlinked D-alanine substituted, encoded by SEVCU041_RS08130. MetaNetX MNXR80543.
- Anteisopentadecanoyllipoteichoic acid (n=24), linked, unsubstituted + 24 UDP-N-acetyl-alpha-D-glucosamine(2-) ⇌ Anteisopentadecanoyllipoteichoic acid (n=24), linked, N-acetyl-D-glucosamine + 24 H+ + 24 UDP in the cytosol. anteisopentadecanoyl-lipoteichoic acid synthesis (n=24), linked, N-acetylglucosamine substituted (EC 2.7.8.-), encoded by SEVCU041_RS07010. MetaNetX MNXR67461.
- 24 CDPglycerol + Diglucosyl-1,2 dianteisoheptadecanoylglycerol ⇌ Anteisoheptadecanoyllipoteichoic acid (n=24), linked, unsubstituted + 24 CMP + 24 H+ in the cytosol. anteisoheptadecanoyl-lipoteichoic acid synthesis (n=24), linked, unsubstituted (EC 2.7.8.12), encoded by SEVCU041_RS06315 or SEVCU041_RS06320. MetaNetX MNXR28750.
- Anteisoheptadecanoyllipoteichoic acid (n=24), linked, unsubstituted + 24 UDPglucose ⇌ Anteisoheptadecanoyllipoteichoic acid (n=24), linked, glucose substituted + 24 H+ + 24 UDP in the cytosol. Anteisoheptadecanoyl-lipoteichoic acid synthesis n=24 linked glucose substituted, encoded by SEVCU041_RS11400 or SEVCU041_RS03630 or SEVCU041_RS03960 or SEVCU041_RS08940 or SEVCU041_RS06200 or SEVCU041_RS03955. MetaNetX MNXR80538.
- Anteisoheptadecanoyllipoteichoic acid (n=24), linked, unsubstituted + 24 D-alanine + 24 ATP → Anteisoheptadecanoyllipoteichoic acid (n=24), linked, D-alanine substituted + 24 AMP + 24 H2O + 24 Diphosphate in the cytosol. Anteisoheptadecanoyl-lipoteichoic acid synthesis n=24 unlinked D-alanine substituted, encoded by SEVCU041_RS08130. MetaNetX MNXR28777.
- Anteisoheptadecanoyllipoteichoic acid (n=24), linked, unsubstituted + 24 UDP-N-acetyl-alpha-D-glucosamine(2-) ⇌ Anteisoheptadecanoyllipoteichoic acid (n=24), linked, N-acetyl-D-glucosamine + 24 H+ + 24 UDP in the cytosol. anteisoheptadecanoyl-lipoteichoic acid synthesis (n=24), linked, N-acetylglucosamine substituted (EC 2.7.8.-), encoded by SEVCU041_RS07010. MetaNetX MNXR67458.
- H+ + NADPH + UDP-N-acetyl-3-O-(1-carboxyvinyl)-D-glucosamine → NADP+ + UDP-N-acetylmuramate in the cytosol. UDP-N-acetylenolpyruvoylglucosamine reductase (EC 1.1.1.158), encoded by SEVCU041_RS06965 or WP_002484625.1. MetaNetX MNXR55988.
- L-alanine + ATP + UDP-N-acetylmuramate → ADP + H+ + phosphate + UDP-N-acetylmuramoyl-L-alanine in the cytosol. UDP-N-acetylmuramoyl-L-alanine synthetase (EC 6.3.2.8), encoded by (SEVCU041_RS10370 or WP_002484889.1) or WP_002484656.1. MetaNetX MNXR55986.
- ATP + D-Glutamate + UDP-N-acetylmuramoyl-L-alanine → ADP + H+ + phosphate + UDP-N-acetylmuramoyl-L-alanyl-D-glutamate in the cytosol. UDP-N-acetylmuramoyl-L-alanyl-D-glutamate synthetase (EC 6.3.2.9), encoded by SEVCU041_RS11915 or murD [WP_001830127.1]. MetaNetX MNXR5205.
- ATP + L-lysine + UDP-N-acetylmuramoyl-L-alanyl-D-glutamate ⇌ ADP + H+ + phosphate + UDP-N-acetylmuramoyl-L-alanyl-alpha-D-glutamyl-L-lysine in the cytosol. UDP-N-acetylmuramoyl-L-alanyl-D-glutamate:L-lysine ligase, encoded by EQW00_RS06500 [WP_001831001.1] or SEVCU041_RS00915.
- meso-2,6-Diaminoheptanedioate + ATP + UDP-N-acetylmuramoyl-L-alanyl-D-glutamate → ADP + H+ + phosphate + UDP-N-acetylmuramoyl-L-alanyl-D-gamma-glutamyl-meso-2,6-diaminopimelate in the cytosol. UDP-N-acetylmuramoyl-L-alanyl-D-glutamyl-meso-2,6-diaminopimelate synthetase (EC 6.3.2.13), no gene assigned. MetaNetX MNXR5186.
- D-Alanyl-D-alanine + ATP + UDP-N-acetylmuramoyl-L-alanyl-D-gamma-glutamyl-meso-2,6-diaminopimelate → ADP + H+ + phosphate + UDP-N-acetylmuramoyl-L-alanyl-D-glutamyl-meso-2,6-diaminopimeloyl-D-alanyl-D-alanine in the cytosol. UDP-N-acetylmuramoyl-L-alanyl-D-glutamyl-meso-2,6-diaminopimeloyl-D-alanyl-D-alanine synthetase (EC 6.3.2.15), encoded by WP_001832734.1 or SEVCU041_RS01775. MetaNetX MNXR5251.
- Farnesyl diphosphate + 8 Isopentenyl diphosphate → 8 Diphosphate + Undecaprenyl diphosphate in the cytosol. Undecaprenyl diphosphate synthase (EC 2.5.1.31), encoded by SEVCU041_RS02875. MetaNetX MNXR55990.
- 2-Octaprenyl-6-methoxy-1,4-benzoquinone + S-Adenosyl-L-methionine → 2-Octaprenyl-3-methyl-6-methoxy-1,4-benzoquinone + S-Adenosyl-L-homocysteine + H+ in the cytosol. URFGTT (EC 2.1.1.-), encoded by 904320.3.2219_13.peg. MetaNetX MNXR56039.